luteolin triglucuronide degradation in an organism or community that the file does not name
Subsystem of output_orthofinder_from_UTI89 (PaulineGHG/aucomana), a genome-scale metabolic model of an organism or community that the file does not name. It holds 3 reactions and 2 genes.

- luteolin 7-O-[β-D-glucosyluronate-(1,2)-β-D-glucosiduronate]-4'-O-β-D-glucosiduronate + H2O => luteolin 7-O-β-D-diglucuronide + β-D-glucuronate in the cytosol. luteolin triglucoronide β-glucuronidase, encoded by LF82_2368.
- 2 luteolin 7-O-β-D-diglucuronide + hydrogen peroxide => 2 a radical of luteolin-7-O-diglucuronide + 2 H2O in the cytosol. luteolin-7-O-diglucuronide peroxidase, encoded by LF82_1137.
- luteolin 7-O-β-D-glucuronide + H2O => luteolin + β-D-glucuronate + H+ in the cytosol. luteolin monoglucuronide β-glucuronidase, encoded by LF82_2368.